One subsystem of AGORA2 Streptococcus oralis SK304, a genome-scale metabolic model of Streptococcus oralis SK304, version 2.01: 3 reactions and 3 genes.

1. 2-Isopentenyl-diphosphate:ATP delta2-isopentenyltransferase
   ATP + Dimethylallyl diphosphate + H+ <-> Isopentenyladenosine-5-triphosphate + Diphosphate  (cytosol)
   Genes: WP_002883437.1 or HMPREF1125_RS12075

2. O-Acetyl-L-serine acetate-lyase (adding N6-substituted adenine)
   O-Acetyl-L-serine + trans-Zeatin <-> Acetate + H+ + Lupinate  (cytosol)
   Genes: WP_000864050.1

3. 2-Isopentenyl-diphosphate:ADP delta2-isopentenyltransferase
   ADP + Dimethylallyl diphosphate + H+ <-> Isopnetenyladenosine-5-diphosphate + Diphosphate  (cytosol)
   Genes: WP_002883437.1 or HMPREF1125_RS12075

Subsystem: Zeatin biosynthesis